lactose degradation III in an organism or community that the file does not name
Subsystem of Cecum.out.p_ctg.gfa.seq.fa.len.linear.fa.bin.684 (ParkinsonLab/ChickenGIT_modeling), a genome-scale metabolic model of an organism or community that the file does not name. It holds 6 reactions and 1 gene.

1. Lactose galactohydrolase, EC 3.2.1.23
   H2O + LACT → D-Glucose + Galactose  (cytosol)
   Genes: sequence_7_17911_20955

2. Lactose galactohydrolase, EC 3.2.1.108
   H2O + beta-Lactose → beta-D-Glucose + beta D-Galactose  (cytosol)
   Genes: sequence_7_17911_20955

3. Lactose galactohydrolase, EC 3.2.1.23
   H2O + LACT → Galactose + ALPHA-D-GLUCOSE  (cytosol)
   Genes: sequence_7_17911_20955

4. Lactose galactohydrolase, EC 3.2.1.108
   H2O + LACT → beta D-Galactose + ALPHA-D-GLUCOSE  (cytosol)
   Genes: sequence_7_17911_20955

5. Lactase, EC 3.2.1.108
   H2O + LACT → beta-D-Glucose + beta D-Galactose  (cytosol)
   Genes: sequence_7_17911_20955

6. Lactose galactohydrolase, EC 3.2.1.108
   H2O + beta-Lactose → D-Glucose + Galactose  (cytosol)
   Genes: sequence_7_17911_20955